One subsystem of Fig3A_workspace (cristalzucsd/Achromobacter_xylosoxidans), a genome-scale metabolic model of Achromobacter: 344 reactions and 243 genes (part 2 of 3).
The model file names no subsystems; reactions are grouped by the subsystem or pathway that their identifiers have in BiGG, VMH, KEGG or MetaCyc, so a group may be only a fragment of its pathway.

126. Glucose-6-phosphate transport via phosphate antiport (periplasm)
   D-Glucose 6-phosphate [periplasm] + 2 Phosphate [cytosol] -> D-Glucose 6-phosphate [cytosol] + 2 Phosphate [periplasm]

127. L-galactonate transport via proton symport (periplasm)
   L-Galactonate [periplasm] + H+ [periplasm] -> L-Galactonate [cytosol] + H+ [cytosol]
   Genes: G_fig_222_273_peg_4618

128. D-galactonate transport via proton symport (periplasm)
   D-Galactonate [periplasm] + H+ [periplasm] -> D-Galactonate [cytosol] + H+ [cytosol]
   Genes: G_fig_222_273_peg_5494

129. D-galactarte transport via proton symport, reversible (periplasm)
   D-Galactarate [periplasm] + H+ [periplasm] -> D-Galactarate [cytosol] + H+ [cytosol]
   Genes: G_fig_222_273_peg_2307

130. Galactitol transport via PEP:Pyr PTS (periplasm)
   Galactitol [periplasm] + Phosphoenolpyruvate [cytosol] -> Galactitol 1-phosphate [cytosol] + Pyruvate [cytosol]
   Genes: G_fig_222_273_peg_2198

131. D-galacturonate transport via proton symport, reversible (periplasm)
   D-Galacturonate [periplasm] + H+ [periplasm] -> D-Galacturonate [cytosol] + H+ [cytosol]
   Genes: G_fig_222_273_peg_2268 or (G_fig_222_273_peg_5342 and G_fig_222_273_peg_5343 and G_fig_222_273_peg_5344)

132. D-galactose transport via ABC system (periplasm), EC 3.6.3.17
   ATP [cytosol] + D-Galactose [periplasm] + H2O [cytosol] -> ADP [cytosol] + D-Galactose [cytosol] + H+ [cytosol] + Phosphate [cytosol]
   Genes: G_fig_222_273_peg_56

133. D-Glucosamine 6-phosphate transport via phosphate antiport (periplasm)
   D-Glucosamine 6-phosphate [periplasm] + 2 Phosphate [cytosol] -> D-Glucosamine 6-phosphate [cytosol] + 2 Phosphate [periplasm]

134. D-glucosamine transport via PEP:Pyr PTS (periplasm)
   D-Glucosamine [periplasm] + Phosphoenolpyruvate [cytosol] -> D-Glucosamine 6-phosphate [cytosol] + Pyruvate [cytosol]
   Genes: G_fig_222_273_peg_2198

135. D-gluconate transport via proton symport, reversible (periplasm)
   D-Gluconate [periplasm] + H+ [periplasm] -> D-Gluconate [cytosol] + H+ [cytosol]
   Genes: G_fig_222_273_peg_182

136. D-glucarate transport via proton symport, reversible (periplasm)
   D-Glucarate [periplasm] + H+ [periplasm] -> D-Glucarate [cytosol] + H+ [cytosol]
   Genes: G_fig_222_273_peg_2307

137. D-glucuronate transport via proton symport, reversible (periplasm)
   D-Glucuronate [periplasm] + H+ [periplasm] -> D-Glucuronate [cytosol] + H+ [cytosol]
   Genes: G_fig_222_273_peg_2268 or G_fig_222_273_peg_4380 or (G_fig_222_273_peg_5342 and G_fig_222_273_peg_5343 and G_fig_222_273_peg_5344)

138. D-glucose transport via ABC system (periplasm), EC 3.6.3.17
   ATP [cytosol] + D-Glucose [periplasm] + H2O [cytosol] -> ADP [cytosol] + D-Glucose [cytosol] + H+ [cytosol] + Phosphate [cytosol]
   Genes: G_fig_222_273_peg_56 or G_fig_222_273_peg_599

139. D-glucose transport via PEP:Pyr PTS (periplasm)
   D-Glucose [periplasm] + Phosphoenolpyruvate [cytosol] -> D-Glucose 6-phosphate [cytosol] + Pyruvate [cytosol]
   Genes: G_fig_222_273_peg_2198

140. L-glutamine transport via ABC system (periplasm), EC 3.6.3.21
   ATP [cytosol] + L-Glutamine [periplasm] + H2O [cytosol] -> ADP [cytosol] + L-Glutamine [cytosol] + H+ [cytosol] + Phosphate [cytosol]
   Genes: (G_fig_222_273_peg_548 and G_fig_222_273_peg_84) or (G_fig_222_273_peg_3228 and G_fig_222_273_peg_3229 and G_fig_222_273_peg_3230)

141. Glutarate reversible transport via symport  periplasm
   Glutarate [periplasm] + H+ [periplasm] -> Glutarate [cytosol] + H+ [cytosol]
   Genes: G_fig_222_273_peg_4039

142. L-glutamate transport via ABC system (periplasm), EC 3.6.3.21
   ATP [cytosol] + L-Glutamate [periplasm] + H2O [cytosol] -> ADP [cytosol] + L-Glutamate [cytosol] + H+ [cytosol] + Phosphate [cytosol]
   Genes: (G_fig_222_273_peg_12 and G_fig_222_273_peg_14) or (G_fig_222_273_peg_12 and G_fig_222_273_peg_14 and G_fig_222_273_peg_15) or (G_fig_222_273_peg_12 and G_fig_222_273_peg_13 and G_fig_222_273_peg_14 and G_fig_222_273_peg_15) or (G_fig_222_273_peg_12 and G_fig_222_273_peg_14 and G_fig_222_273_peg_15 and G_fig_222_273_peg_644) or (G_fig_222_273_peg_5507 and G_fig_222_273_peg_561 and G_fig_222_273_peg_562 and G_fig_222_273_peg_563)

143. 4-aminobutyrate/glutamate antiport (periplasm)
   4-Aminobutanoate [cytosol] + L-Glutamate [periplasm] <-> 4-Aminobutanoate [periplasm] + L-Glutamate [cytosol]

144. 4-aminobutyrate transport in via proton symport (periplasm)
   4-Aminobutanoate [periplasm] + H+ [periplasm] -> 4-Aminobutanoate [cytosol] + H+ [cytosol]
   Genes: G_fig_222_273_peg_4229

145. L-glutamate transport via proton symport, reversible (periplasm)
   L-Glutamate [periplasm] + H+ [periplasm] -> L-Glutamate [cytosol] + H+ [cytosol]
   Genes: G_fig_222_273_peg_3238 and G_fig_222_273_peg_545

146. Na+/glutamate symport (periplasm)
   L-Glutamate [periplasm] + Sodium [periplasm] -> L-Glutamate [cytosol] + Sodium [cytosol]
   Genes: G_fig_222_273_peg_809 or (G_fig_222_273_peg_3238 and G_fig_222_273_peg_545)

147. Sn-Glycerol 2-phosphate transport via ABC system (periplasm)
   ATP [cytosol] + Glycerol 2-phosphate [periplasm] + H2O [cytosol] -> ADP [cytosol] + Glycerol 2-phosphate [cytosol] + H+ [cytosol] + Phosphate [cytosol]
   Genes: G_fig_222_273_peg_3154 and G_fig_222_273_peg_3155 and G_fig_222_273_peg_3156 and G_fig_222_273_peg_3157

148. Sn-Glycerol 3-phosphate transport via ABC system (periplasm), EC 3.6.3.20
   ATP [cytosol] + Glycerol 3-phosphate [periplasm] + H2O [cytosol] -> ADP [cytosol] + Glycerol 3-phosphate [cytosol] + H+ [cytosol] + Phosphate [cytosol]
   Genes: G_fig_222_273_peg_3154 and G_fig_222_273_peg_3155 and G_fig_222_273_peg_3156 and G_fig_222_273_peg_3157

149. D-glycerate transport via proton symport, reversible (periplasm)
   (R)-Glycerate [periplasm] + H+ [periplasm] -> (R)-Glycerate [cytosol] + H+ [cytosol]

150. Glycolate transport via sodium symport (periplasm)
   Glycolate [periplasm] + Sodium [periplasm] -> Glycolate [cytosol] + Sodium [cytosol]

151. Glycerol transport via channel (periplasm)
   Glycerol [cytosol] <-> Glycerol [periplasm]
   Genes: none (spontaneous)

152. Glycine transport via facillitated diffusion
   Glycine [cytosol] <-> Glycine [periplasm]

153. Guanosine transport out via proton antiport (periplasm)
   Guanosine [cytosol] + H+ [periplasm] -> Guanosine [periplasm] + H+ [cytosol]
   Genes: G_fig_222_273_peg_2457

154. Guanine transport in via proton symport (periplasm)
   Guanine [periplasm] + H+ [periplasm] -> Guanine [cytosol] + H+ [cytosol]
   Genes: G_fig_222_273_peg_3279

155. Guanine transport via diffusion (periplasm)
   Guanine [periplasm] <-> Guanine [cytosol]

156. H2O transport via diffusion (periplasm)
   H2O [periplasm] <-> H2O [cytosol]
   Genes: G_fig_222_273_peg_3899 (can also be spontaneous)

157. H2s transport (periplasm)
   Hydrogen sulfide [cytosol] -> Hydrogen sulfide [periplasm]
   Genes: none (spontaneous)

158. Hydrogen transport diffusion (periplasm)
   Hydrogen [periplasm] <-> Hydrogen [cytosol]
   Genes: none (spontaneous)

159. S 3 Hydroxyacetylthio acid transport diffusion C40   periplasm
   3 Hydroxy 4 acetylthiobutanoic acid [periplasm] <-> 3 Hydroxy 4 acetylthiobutanoic acid [cytosol]

160. 3-hydroxycinnamic acid transport via proton symport, reversible (periplasm)
   3-hydroxycinnamic acid [periplasm] + H+ [periplasm] -> 3-hydroxycinnamic acid [cytosol] + H+ [cytosol]
   Genes: G_fig_222_273_peg_4807

161. Hexanoate transport via proton symport, reversible (periplasm)
   H+ [periplasm] + Hexanoate (n-C6:0) [periplasm] -> H+ [cytosol] + Hexanoate (n-C6:0) [cytosol]
   Genes: G_fig_222_273_peg_5601

162. L-histidine transport via ABC system (periplasm), EC 3.6.3.21
   ATP [cytosol] + H2O [cytosol] + L-Histidine [periplasm] -> ADP [cytosol] + H+ [cytosol] + L-Histidine [cytosol] + Phosphate [cytosol]
   Genes: G_fig_222_273_peg_4274 or (G_fig_222_273_peg_1370 and G_fig_222_273_peg_4683) or (G_fig_222_273_peg_5507 and G_fig_222_273_peg_561 and G_fig_222_273_peg_562 and G_fig_222_273_peg_563)

163. L-histidine reversible transport via proton symport (periplasm)
   H+ [periplasm] + L-Histidine [periplasm] -> H+ [cytosol] + L-Histidine [cytosol]
   Genes: G_fig_222_273_peg_3289

164. L-homoserineserine efflux via proton symport
   H+ [periplasm] + L-Homoserine [cytosol] -> H+ [cytosol] + L-Homoserine [periplasm]
   Genes: G_fig_222_273_peg_162 or G_fig_222_273_peg_2045 or G_fig_222_273_peg_2177 or G_fig_222_273_peg_5649 or G_fig_222_273_peg_5706

165. 3-(3-hydroxyphenyl)propionate transport via proton symport, reversible (periplasm)
   3-(3-hydroxy-phenyl)propionate [periplasm] + H+ [periplasm] -> 3-(3-hydroxy-phenyl)propionate [cytosol] + H+ [cytosol]
   Genes: G_fig_222_273_peg_4807

166. Hypoxanthine transport in via proton symport (periplasm)
   H+ [periplasm] + Hypoxanthine [periplasm] -> H+ [cytosol] + Hypoxanthine [cytosol]
   Genes: G_fig_222_273_peg_3279

167. Hypoxanthine transport (periplasm)
   Hypoxanthine [periplasm] <-> Hypoxanthine [cytosol]

168. Citrate transport via sodium symport  periplasm
   Isocitrate [periplasm] + Sodium [periplasm] -> Isocitrate [cytosol] + Sodium [cytosol]
   Genes: G_fig_222_273_peg_6064 and G_fig_222_273_peg_6065 and G_fig_222_273_peg_6066

169. Isocitrate transport in via proton symport
   H+ [periplasm] + Isocitrate [periplasm] -> H+ [cytosol] + Isocitrate [cytosol]
   Genes: G_fig_222_273_peg_1272 or G_fig_222_273_peg_5655

170. Isocitrate transport periplasm
   Isocitrate [periplasm] -> Isocitrate [cytosol]
   Genes: G_fig_222_273_peg_6064 and G_fig_222_273_peg_6065 and G_fig_222_273_peg_6066

171. L-idonate transport via proton symport, reversible (periplasm), EC 3.6.3
   H+ [periplasm] + L-Idonate [periplasm] -> H+ [cytosol] + L-Idonate [cytosol]

172. Indole transport via proton symport, irreversible (periplasm)
   H+ [periplasm] + Indole [periplasm] -> H+ [cytosol] + Indole [cytosol]
   Genes: G_fig_222_273_peg_2543 or (G_fig_222_273_peg_2543 and G_fig_222_273_peg_2544) or (G_fig_222_273_peg_2543 and G_fig_222_273_peg_535) or (G_fig_222_273_peg_2543 and G_fig_222_273_peg_2544 and G_fig_222_273_peg_535)

173. Inosine transport out via proton antiport (perisplasm)
   H+ [periplasm] + Inosine [cytosol] -> H+ [cytosol] + Inosine [periplasm]
   Genes: G_fig_222_273_peg_2457

174. Isethionate transport via ABC system (periplasm)
   ATP [cytosol] + H2O [cytosol] + Isethionic acid [periplasm] -> ADP [cytosol] + H+ [cytosol] + Isethionic acid [cytosol] + Phosphate [cytosol]
   Genes: G_fig_222_273_peg_2921 or G_fig_222_273_peg_3288 or (G_fig_222_273_peg_2252 and G_fig_222_273_peg_2316) or (G_fig_222_273_peg_2738 and G_fig_222_273_peg_2740) or (G_fig_222_273_peg_2921 and G_fig_222_273_peg_368) or (G_fig_222_273_peg_368 and G_fig_222_273_peg_4448) or (G_fig_222_273_peg_2737 and G_fig_222_273_peg_2738 and G_fig_222_273_peg_2740) or (G_fig_222_273_peg_2740 and G_fig_222_273_peg_3286 and G_fig_222_273_peg_3288) or (G_fig_222_273_peg_2921 and G_fig_222_273_peg_361 and G_fig_222_273_peg_368) or (G_fig_222_273_peg_2921 and G_fig_222_273_peg_368 and G_fig_222_273_peg_4448)

175. L-alanyl-D-glutamate transport in via proton symport (periplasm)
   L-alanine-D-glutamate [periplasm] + H+ [periplasm] -> L-alanine-D-glutamate [cytosol] + H+ [cytosol]

176. Lactose transport via proton aniport (periplasm)
   H+ [periplasm] + Lactose [cytosol] -> H+ [cytosol] + Lactose [periplasm]
   Genes: G_fig_222_273_peg_1553 or G_fig_222_273_peg_2705 or G_fig_222_273_peg_5499

177. L-cysteate transport via ABC system (periplasm)
   L-Cysteate [periplasm] + ATP [cytosol] + H2O [cytosol] -> L-Cysteate [cytosol] + ADP [cytosol] + H+ [cytosol] + Phosphate [cytosol]
   Genes: G_fig_222_273_peg_3288 or (G_fig_222_273_peg_2252 and G_fig_222_273_peg_2316)

178. Lipoate transport via proton symport (periplasm)
   H+ [periplasm] + Lipoate [periplasm] -> H+ [cytosol] + Lipoate [cytosol]

179. L-Lyxose transport via proton symport (periplasm)
   H+ [periplasm] + L-Lyxose [periplasm] -> H+ [cytosol] + L-Lyxose [cytosol]

180. L-lactate reversible transport via proton symport (periplasm)
   H+ [periplasm] + L-Lactate [periplasm] -> H+ [cytosol] + L-Lactate [cytosol]

181. D-Malate transport via proton symport (2 H) (periplasm)
   2 H+ [periplasm] + D-Malate [periplasm] -> 2 H+ [cytosol] + D-Malate [cytosol]

182. Maltohexaose transport via ABC system (periplasm)
   ATP [cytosol] + H2O [cytosol] + Maltohexaose [periplasm] -> ADP [cytosol] + H+ [cytosol] + Maltohexaose [cytosol] + Phosphate [cytosol]
   Genes: G_fig_222_273_peg_599

183. Maltose transport via ABC system (periplasm), EC 3.6.3.19
   ATP [cytosol] + H2O [cytosol] + Maltose [periplasm] -> ADP [cytosol] + H+ [cytosol] + Maltose [cytosol] + Phosphate [cytosol]
   Genes: G_fig_222_273_peg_599

184. Maltose transport via PEP:Pyr PTS (periplasm)
   Maltose [periplasm] + Phosphoenolpyruvate [cytosol] -> Maltose 6'-phosphate [cytosol] + Pyruvate [cytosol]
   Genes: G_fig_222_273_peg_2198

185. Mannose-6-phosphate transport via phosphate antiport (periplasm)
   D-Mannose 6-phosphate [periplasm] + 2 Phosphate [cytosol] -> D-Mannose 6-phosphate [cytosol] + 2 Phosphate [periplasm]

186. 2-O-alpha-mannosyl-D-glycerate transport via PEP:Pyr PTS (periplasm)
   2(alpha-D-Mannosyl)-D-glycerate [periplasm] + Phosphoenolpyruvate [cytosol] -> 2(alpha-D-Mannosyl-6-phosphate)-D-glycerate [cytosol] + Pyruvate [cytosol]
   Genes: G_fig_222_273_peg_2198 or (G_fig_222_273_peg_2198 and G_fig_222_273_peg_5748)

187. D-mannose transport via PEP:Pyr PTS (periplasm)
   D-Mannose [periplasm] + Phosphoenolpyruvate [cytosol] -> D-Mannose 6-phosphate [cytosol] + Pyruvate [cytosol]
   Genes: G_fig_222_273_peg_2198

188. Methanol reversible transport via diffusion (periplasm)
   Methanol [periplasm] <-> Methanol [cytosol]
   Genes: none (spontaneous)

189. D-methionine transport via ABC system (periplasm)
   ATP [cytosol] + H2O [cytosol] + D-Methionine [periplasm] -> ADP [cytosol] + H+ [cytosol] + D-Methionine [cytosol] + Phosphate [cytosol]
   Genes: G_fig_222_273_peg_365 or (G_fig_222_273_peg_365 and G_fig_222_273_peg_921) or (G_fig_222_273_peg_3130 and G_fig_222_273_peg_4112 and G_fig_222_273_peg_920) or (G_fig_222_273_peg_365 and G_fig_222_273_peg_366 and G_fig_222_273_peg_5762)

190. 1-O-methyl-Beta-D-glucuronate transport via proton symport (periplasm)
   H+ [periplasm] + 1-O-methyl-Beta-D-glucuronate [periplasm] -> H+ [cytosol] + 1-O-methyl-Beta-D-glucuronate [cytosol]

191. L-methionine S-oxide transport via ABC system (periplasm)
   ATP [cytosol] + H2O [cytosol] + L-Methionine Sulfoxide [periplasm] -> ADP [cytosol] + H+ [cytosol] + L-Methionine Sulfoxide [cytosol] + Phosphate [cytosol]

192. L-methionine R-oxide transport via ABC system (periplasm)
   ATP [cytosol] + H2O [cytosol] + L-methionine-R-sulfoxide [periplasm] -> ADP [cytosol] + H+ [cytosol] + L-methionine-R-sulfoxide [cytosol] + Phosphate [cytosol]

193. Magnesium transport in via proton symport (periplasm)
   H+ [periplasm] + Magnesium [periplasm] -> H+ [cytosol] + Magnesium [cytosol]
   Genes: G_fig_222_273_peg_4126

194. S-methylmethionine permease (periplasm)
   H+ [periplasm] + S-Methyl-L-methionine [periplasm] -> H+ [cytosol] + S-Methyl-L-methionine [cytosol]

195. Mannitol transport via PEP:Pyr PTS (periplasm)
   D-Mannitol [periplasm] + Phosphoenolpyruvate [cytosol] -> D-Mannitol 1-phosphate [cytosol] + Pyruvate [cytosol]
   Genes: G_fig_222_273_peg_2198

196. Methanesulfonate transport via ABC system (periplasm)
   ATP [cytosol] + H2O [cytosol] + Methanesulfonate [periplasm] -> ADP [cytosol] + H+ [cytosol] + Methanesulfonate [cytosol] + Phosphate [cytosol]
   Genes: G_fig_222_273_peg_2921 or G_fig_222_273_peg_3288 or (G_fig_222_273_peg_2252 and G_fig_222_273_peg_2316) or (G_fig_222_273_peg_2921 and G_fig_222_273_peg_368) or (G_fig_222_273_peg_368 and G_fig_222_273_peg_4448) or (G_fig_222_273_peg_2737 and G_fig_222_273_peg_2738 and G_fig_222_273_peg_2740) or (G_fig_222_273_peg_2921 and G_fig_222_273_peg_361 and G_fig_222_273_peg_368) or (G_fig_222_273_peg_2921 and G_fig_222_273_peg_368 and G_fig_222_273_peg_4448)

197. Passive diffusion
   M-Xylene [periplasm] <-> M-Xylene [cytosol]

198. Nicotinic acid transport via proton symport  periplasm
   H+ [periplasm] + Nicotinate [periplasm] -> H+ [cytosol] + Nicotinate [cytosol]
   Genes: G_fig_222_273_peg_3841

199. Nickel transport out via antiport (periplasm)
   H+ [periplasm] + Potassium [periplasm] + Nickel [cytosol] -> H+ [cytosol] + Potassium [cytosol] + Nickel [periplasm]
   Genes: G_fig_222_273_peg_1296 or G_fig_222_273_peg_1552

200. NMN transport via NMN glycohydrolase (periplasm), EC 3.2.2.14
   H2O [cytosol] + NMN [periplasm] -> H+ [cytosol] + Nicotinamide [cytosol] + Alpha-D-Ribose 5-phosphate [cytosol]

201. Nitrate transport via ABC system (periplasm), EC 3.6.3.26
   ATP [cytosol] + H2O [cytosol] + Nitrate [periplasm] -> ADP [cytosol] + H+ [cytosol] + Nitrate [cytosol] + Phosphate [cytosol]
   Genes: G_fig_222_273_peg_4930 or (G_fig_222_273_peg_1941 and G_fig_222_273_peg_4930) or (G_fig_222_273_peg_3286 and G_fig_222_273_peg_4794) or (G_fig_222_273_peg_4930 and G_fig_222_273_peg_4931) or (G_fig_222_273_peg_4930 and G_fig_222_273_peg_4932) or (G_fig_222_273_peg_1941 and G_fig_222_273_peg_4930 and G_fig_222_273_peg_4931) or (G_fig_222_273_peg_1941 and G_fig_222_273_peg_4930 and G_fig_222_273_peg_4932) or (G_fig_222_273_peg_2804 and G_fig_222_273_peg_2805 and G_fig_222_273_peg_2806) or (G_fig_222_273_peg_4930 and G_fig_222_273_peg_4931 and G_fig_222_273_peg_4932) or (G_fig_222_273_peg_1941 and G_fig_222_273_peg_4930 and G_fig_222_273_peg_4931 and G_fig_222_273_peg_4932)

202. Nitrate transport in via proton symport (periplasm)
   H+ [periplasm] + Nitrate [periplasm] -> H+ [cytosol] + Nitrate [cytosol]
   Genes: G_fig_222_273_peg_2779

203. Orotate transport via proton symport (2 H) (periplasm)
   2 H+ [periplasm] + Orotate [periplasm] -> 2 H+ [cytosol] + Orotate [cytosol]

204. Phosphatidate transport via ABC system (n-C12:0, periplasm)
   ATP [cytosol] + H2O [cytosol] + 1,2-didodecanoyl-sn-glycerol 3-phosphate [cytosol] -> ADP [cytosol] + H+ [cytosol] + 1,2-didodecanoyl-sn-glycerol 3-phosphate [periplasm] + Phosphate [cytosol]
   Genes: G_fig_222_273_peg_1530 or G_fig_222_273_peg_1954

205. Phosphatidate transport via ABC system (n-C14:0, periplasm)
   ATP [cytosol] + H2O [cytosol] + 1,2-ditetradecanoyl-sn-glycerol 3-phosphate [cytosol] -> ADP [cytosol] + H+ [cytosol] + 1,2-ditetradecanoyl-sn-glycerol 3-phosphate [periplasm] + Phosphate [cytosol]
   Genes: G_fig_222_273_peg_1530 or G_fig_222_273_peg_1954

206. Phosphatidate transport via ABC system (n-C14:1, periplasm)
   ATP [cytosol] + H2O [cytosol] + 1,2-ditetradec-7-enoyl-sn-glycerol 3-phosphate [cytosol] -> ADP [cytosol] + H+ [cytosol] + 1,2-ditetradec-7-enoyl-sn-glycerol 3-phosphate [periplasm] + Phosphate [cytosol]
   Genes: G_fig_222_273_peg_1530 or G_fig_222_273_peg_1954

207. Phosphatidate transport via ABC system (n-C16:0, periplasm)
   ATP [cytosol] + H2O [cytosol] + 1,2-dihexadecanoyl-sn-glycerol 3-phosphate [cytosol] -> ADP [cytosol] + H+ [cytosol] + 1,2-dihexadecanoyl-sn-glycerol 3-phosphate [periplasm] + Phosphate [cytosol]
   Genes: G_fig_222_273_peg_1530 or G_fig_222_273_peg_1954

208. Phosphatidate transport via ABC system (n-C16:1, periplasm)
   ATP [cytosol] + H2O [cytosol] + 1,2-dihexadec-9-enoyl-sn-glycerol 3-phosphate [cytosol] -> ADP [cytosol] + H+ [cytosol] + 1,2-dihexadec-9-enoyl-sn-glycerol 3-phosphate [periplasm] + Phosphate [cytosol]
   Genes: G_fig_222_273_peg_1530 or G_fig_222_273_peg_1954

209. Phosphatidate transport via ABC system (n-C18:0, periplasm)
   ATP [cytosol] + H2O [cytosol] + 1,2-dioctadecanoyl-sn-glycerol 3-phosphate [cytosol] -> ADP [cytosol] + H+ [cytosol] + 1,2-dioctadecanoyl-sn-glycerol 3-phosphate [periplasm] + Phosphate [cytosol]
   Genes: G_fig_222_273_peg_1530 or G_fig_222_273_peg_1954

210. Phosphatidate transport via ABC system (n-C18:1, periplasm)
   ATP [cytosol] + H2O [cytosol] + 1,2-dioctadec-11-enoyl-sn-glycerol 3-phosphate [cytosol] -> ADP [cytosol] + H+ [cytosol] + 1,2-dioctadec-11-enoyl-sn-glycerol 3-phosphate [periplasm] + Phosphate [cytosol]
   Genes: G_fig_222_273_peg_1530 or G_fig_222_273_peg_1954

211. Phosphatidylethanolamine transport via ABC system (n-C12:0, periplasm)
   ATP [cytosol] + H2O [cytosol] + Phosphatidylethanolamine (didodecanoyl, n-C12:0) [cytosol] -> ADP [cytosol] + H+ [cytosol] + Phosphatidylethanolamine (didodecanoyl, n-C12:0) [periplasm] + Phosphate [cytosol]
   Genes: G_fig_222_273_peg_1530 or G_fig_222_273_peg_1954

212. Phosphatidylethanolamine transport via ABC system (n-C14:0, periplasm)
   ATP [cytosol] + H2O [cytosol] + Phosphatidylethanolamine (ditetradecanoyl, n-C14:0) [cytosol] -> ADP [cytosol] + H+ [cytosol] + Phosphatidylethanolamine (ditetradecanoyl, n-C14:0) [periplasm] + Phosphate [cytosol]
   Genes: G_fig_222_273_peg_1530 or G_fig_222_273_peg_1954

213. Phosphatidylethanolamine transport via ABC system (n-C14:1, periplasm)
   ATP [cytosol] + H2O [cytosol] + Phosphatidylethanolamine (ditetradec-7-enoyl, n-C14:1) [cytosol] -> ADP [cytosol] + H+ [cytosol] + Phosphatidylethanolamine (ditetradec-7-enoyl, n-C14:1) [periplasm] + Phosphate [cytosol]
   Genes: G_fig_222_273_peg_1530 or G_fig_222_273_peg_1954

214. Phosphatidylethanolamine transport via ABC system (n-C16:0, periplasm)
   ATP [cytosol] + H2O [cytosol] + Phosphatidylethanolamine (dihexadecanoyl, n-C16:0) [cytosol] -> ADP [cytosol] + H+ [cytosol] + Phosphatidylethanolamine (dihexadecanoyl, n-C16:0) [periplasm] + Phosphate [cytosol]
   Genes: G_fig_222_273_peg_1530 or G_fig_222_273_peg_1954

215. Phosphatidylethanolamine transport via ABC system (n-C16:1, periplasm)
   ATP [cytosol] + H2O [cytosol] + Phosphatidylethanolamine (dihexadec-9enoyl, n-C16:1) [cytosol] -> ADP [cytosol] + H+ [cytosol] + Phosphatidylethanolamine (dihexadec-9enoyl, n-C16:1) [periplasm] + Phosphate [cytosol]
   Genes: G_fig_222_273_peg_1530 or G_fig_222_273_peg_1954

216. Phosphatidylethanolamine transport via ABC system (n-C18:0, periplasm)
   ATP [cytosol] + H2O [cytosol] + Phosphatidylethanolamine (dioctadecanoyl, n-C18:0) [cytosol] -> ADP [cytosol] + H+ [cytosol] + Phosphatidylethanolamine (dioctadecanoyl, n-C18:0) [periplasm] + Phosphate [cytosol]
   Genes: G_fig_222_273_peg_1530 or G_fig_222_273_peg_1954

217. Phosphatidylethanolamine transport via ABC system (n-C18:1, periplasm)
   ATP [cytosol] + H2O [cytosol] + Phosphatidylethanolamine (dioctadec-11-enoyl, n-C18:1) [cytosol] -> ADP [cytosol] + H+ [cytosol] + Phosphatidylethanolamine (dioctadec-11-enoyl, n-C18:1) [periplasm] + Phosphate [cytosol]
   Genes: G_fig_222_273_peg_1530 or G_fig_222_273_peg_1954

218. Phosphatidylglycerol transport via ABC system (n-C12:0, periplasm)
   ATP [cytosol] + H2O [cytosol] + Phosphatidylglycerol (didodecanoyl, n-C12:0) [cytosol] -> ADP [cytosol] + H+ [cytosol] + Phosphatidylglycerol (didodecanoyl, n-C12:0) [periplasm] + Phosphate [cytosol]
   Genes: G_fig_222_273_peg_1530 or G_fig_222_273_peg_1954

219. Phosphatidylglycerol transport via ABC system (n-C14:0, periplasm)
   ATP [cytosol] + H2O [cytosol] + Phosphatidylglycerol (ditetradecanoyl, n-C14:0) [cytosol] -> ADP [cytosol] + H+ [cytosol] + Phosphatidylglycerol (ditetradecanoyl, n-C14:0) [periplasm] + Phosphate [cytosol]
   Genes: G_fig_222_273_peg_1530 or G_fig_222_273_peg_1954

220. Phosphatidylglycerol transport via ABC system (n-C14:1, periplasm)
   ATP [cytosol] + H2O [cytosol] + Phosphatidylglycerol (ditetradec-7-enoyl, n-C14:1) [cytosol] -> ADP [cytosol] + H+ [cytosol] + Phosphatidylglycerol (ditetradec-7-enoyl, n-C14:1) [periplasm] + Phosphate [cytosol]
   Genes: G_fig_222_273_peg_1530 or G_fig_222_273_peg_1954

221. Phosphatidylglycerol transport via ABC system (n-C16:0, periplasm)
   ATP [cytosol] + H2O [cytosol] + Phosphatidylglycerol (dihexadecanoyl, n-C16:0) [cytosol] -> ADP [cytosol] + H+ [cytosol] + Phosphatidylglycerol (dihexadecanoyl, n-C16:0) [periplasm] + Phosphate [cytosol]
   Genes: G_fig_222_273_peg_1530 or G_fig_222_273_peg_1954

222. Phosphatidylglycerol transport via ABC system (n-C16:1, periplasm)
   ATP [cytosol] + H2O [cytosol] + Phosphatidylglycerol (dihexadec-9-enoyl, n-C16:1) [cytosol] -> ADP [cytosol] + H+ [cytosol] + Phosphatidylglycerol (dihexadec-9-enoyl, n-C16:1) [periplasm] + Phosphate [cytosol]
   Genes: G_fig_222_273_peg_1530 or G_fig_222_273_peg_1954

223. Phosphatidylglycerol transport via ABC system (n-C18:0, periplasm)
   ATP [cytosol] + H2O [cytosol] + Phosphatidylglycerol (dioctadecanoyl, n-C18:0) [cytosol] -> ADP [cytosol] + H+ [cytosol] + Phosphatidylglycerol (dioctadecanoyl, n-C18:0) [periplasm] + Phosphate [cytosol]
   Genes: G_fig_222_273_peg_1530 or G_fig_222_273_peg_1954

224. Phosphatidylglycerol transport via ABC system (n-C18:1, periplasm)
   ATP [cytosol] + H2O [cytosol] + Phosphatidylglycerol (dioctadec-11-enoyl, n-C18:1) [cytosol] -> ADP [cytosol] + H+ [cytosol] + Phosphatidylglycerol (dioctadec-11-enoyl, n-C18:1) [periplasm] + Phosphate [cytosol]
   Genes: G_fig_222_273_peg_1530 or G_fig_222_273_peg_1954

225. Phosphatidylglycerophosphate transport via ABC system (n-C12:0, periplasm)
   ATP [cytosol] + H2O [cytosol] + Phosphatidylglycerophosphate (didodecanoyl, n-C12:0) [cytosol] -> ADP [cytosol] + H+ [cytosol] + Phosphatidylglycerophosphate (didodecanoyl, n-C12:0) [periplasm] + Phosphate [cytosol]
   Genes: G_fig_222_273_peg_1530 or G_fig_222_273_peg_1954

226. Phosphatidylglycerophosphate transport via ABC system (n-C14:0, periplasm)
   ATP [cytosol] + H2O [cytosol] + Phosphatidylglycerophosphate (ditetradecanoyl, n-C14:0) [cytosol] -> ADP [cytosol] + H+ [cytosol] + Phosphatidylglycerophosphate (ditetradecanoyl, n-C14:0) [periplasm] + Phosphate [cytosol]
   Genes: G_fig_222_273_peg_1530 or G_fig_222_273_peg_1954

227. Phosphatidylglycerophosphate transport via ABC system (n-C14:1, periplasm)
   ATP [cytosol] + H2O [cytosol] + Phosphatidylglycerophosphate (ditetradec-7-enoyl, n-C14:1) [cytosol] -> ADP [cytosol] + H+ [cytosol] + Phosphatidylglycerophosphate (ditetradec-7-enoyl, n-C14:1) [periplasm] + Phosphate [cytosol]
   Genes: G_fig_222_273_peg_1530 or G_fig_222_273_peg_1954

228. Phosphatidylglycerophosphate transport via ABC system (n-C16:0, periplasm)
   ATP [cytosol] + H2O [cytosol] + Phosphatidylglycerophosphate (dihexadecanoyl, n-C16:0) [cytosol] -> ADP [cytosol] + H+ [cytosol] + Phosphatidylglycerophosphate (dihexadecanoyl, n-C16:0) [periplasm] + Phosphate [cytosol]
   Genes: G_fig_222_273_peg_1530 or G_fig_222_273_peg_1954

229. Phosphatidylglycerophosphate transport via ABC system (n-C16:1, periplasm)
   ATP [cytosol] + H2O [cytosol] + Phosphatidylglycerophosphate (dihexadec-9-enoyl, n-C16:1) [cytosol] -> ADP [cytosol] + H+ [cytosol] + Phosphatidylglycerophosphate (dihexadec-9-enoyl, n-C16:1) [periplasm] + Phosphate [cytosol]
   Genes: G_fig_222_273_peg_1530 or G_fig_222_273_peg_1954

230. Phosphatidylglycerophosphate transport via ABC system (n-C18:0, periplasm)
   ATP [cytosol] + H2O [cytosol] + Phosphatidylglycerophosphate (dioctadecanoyl, n-C18:0) [cytosol] -> ADP [cytosol] + H+ [cytosol] + Phosphatidylglycerophosphate (dioctadecanoyl, n-C18:0) [periplasm] + Phosphate [cytosol]
   Genes: G_fig_222_273_peg_1530 or G_fig_222_273_peg_1954

231. Phosphatidylglycerophosphate transport via ABC system (n-C18:1, periplasm)
   ATP [cytosol] + H2O [cytosol] + Phosphatidylglycerophosphate (dioctadec-11-enoyl, n-C18:1) [cytosol] -> ADP [cytosol] + H+ [cytosol] + Phosphatidylglycerophosphate (dioctadec-11-enoyl, n-C18:1) [periplasm] + Phosphate [cytosol]
   Genes: G_fig_222_273_peg_1530 or G_fig_222_273_peg_1954

232. Phosphate transport in via three Na+ symporter (periplasm)
   3 Sodium [periplasm] + Phosphate [periplasm] -> 3 Sodium [cytosol] + Phosphate [cytosol]
   Genes: G_fig_222_273_peg_1649

233. Pantothenate sodium symporter (periplasm)
   Sodium [periplasm] + (R)-Pantothenate [periplasm] -> Sodium [cytosol] + (R)-Pantothenate [cytosol]
   Genes: G_fig_222_273_peg_301

234. H+/Propionate symporter (periplasm)
   H+ [periplasm] + Propionate (n-C3:0) [periplasm] -> H+ [cytosol] + Propionate (n-C3:0) [cytosol]
   Genes: G_fig_222_273_peg_1186

235. Na+/Propionate symporter (periplasm)
   Sodium [periplasm] + Propionate (n-C3:0) [periplasm] -> Sodium [cytosol] + Propionate (n-C3:0) [cytosol]
   Genes: G_fig_222_273_peg_1186

236. Propanol transport in via proton symport (periplasm)
   H+ [periplasm] + 1-Propanol [periplasm] -> H+ [cytosol] + 1-Propanol [cytosol]

237. 3-phenylpropionate transport via proton symport, reversible (periplasm)
   H+ [periplasm] + Phenylpropanoate [periplasm] -> H+ [cytosol] + Phenylpropanoate [cytosol]
   Genes: G_fig_222_273_peg_2748

Subsystem: Transport, Inner Membrane